Pathway: Metabolic pathways - Staphylococcus pettenkoferi (part 2 of 6)
KEGG pathway spet01100
Organism: Staphylococcus pettenkoferi (Prokaryotes > Bacteria > Bacilli > Staphylococcus)
Derived from the reference map by orthology, which does not show that the pathway is active here.

## Riboflavin biosynthesis, plants and bacteria, GTP => riboflavin/FMN/FAD (module M00125, complete in this genome)
(7) 6,7-Dimethyl-8-(D-ribityl)lumazine <=> Riboflavin. 2 6,7-Dimethyl-8-(D-ribityl)lumazine <=> Riboflavin + 5-Amino-6-(1-D-ribitylamino)uracil (R00066, EC 2.5.1.9). Catalysed by riboflavin synthase: CEP67_03275.
(8) Riboflavin <=> FMN. ATP + Riboflavin <=> ADP + FMN (R00549, EC 2.7.1.26). Catalysed by riboflavin kinase / FMN adenylyltransferase: CEP67_01050.
(9) FMN <=> FAD. ATP + FMN <=> Diphosphate + FAD (R00161, EC 2.7.7.2). Catalysed by riboflavin kinase / FMN adenylyltransferase: CEP67_01050.

## Gluconeogenesis, oxaloacetate => fructose-6P (module M00003, complete in this genome)
(1) Oxaloacetate <=> Phosphoenolpyruvate. ATP + Oxaloacetate <=> ADP + Phosphoenolpyruvate + CO2 (R00341, EC 4.1.1.49). Catalysed by phosphoenolpyruvate carboxykinase (ATP): pckA (CEP67_03355).
(2) Phosphoenolpyruvate <=> 2-Phospho-D-glycerate. Reaction R00658 (CEP67_11200), as in step 9 of module M00001.
(3) 2-Phospho-D-glycerate <=> 3-Phospho-D-glycerate. Reaction R01518 (gpmA, CEP67_11195), as in step 8 of module M00001.
(4) 3-Phospho-D-glycerate <=> 3-Phospho-D-glyceroyl phosphate. Reaction R01512 (pgk), as in step 7 of module M00001.
(5) 3-Phospho-D-glyceroyl phosphate <=> D-Glyceraldehyde 3-phosphate. Reaction R01061 (gap), as in step 6 of module M00001. Alternatively: Reaction R01063 (gap), as in step 6 of module M00001.
(6) D-Glyceraldehyde 3-phosphate <=> Glycerone phosphate. Reaction R01015 (CEP67_11190), as in step 5 of module M00001.
(7) Glycerone phosphate + D-Glyceraldehyde 3-phosphate <=> D-Fructose 1,6-bisphosphate. Reaction R01068 (CEP67_07135), as in step 4 of module M00001.
(8) D-Fructose 1,6-bisphosphate <=> D-Fructose 6-phosphate. D-Fructose 1,6-bisphosphate + H2O <=> D-Fructose 6-phosphate + Orthophosphate (R00762, EC 3.1.3.11). Catalysed by fructose-1,6-bisphosphatase III: CEP67_06370.

## Menaquinone biosynthesis, chorismate (+ polyprenyl-PP) => menaquinol (module M00116, complete in this genome)
(1) Chorismate <=> Isochorismate (R01717, EC 5.4.4.2). Catalysed by menaquinone-specific isochorismate synthase: CEP67_00035.
(2) Isochorismate <=> 2-Succinyl-5-enolpyruvyl-6-hydroxy-3-cyclohexene-1-carboxylate. Isochorismate + 2-Oxoglutarate <=> 2-Succinyl-5-enolpyruvyl-6-hydroxy-3-cyclohexene-1-carboxylate + CO2 (R08165, EC 2.2.1.9). Catalysed by 2-succinyl-5-enolpyruvyl-6-hydroxy-3-cyclohexene-1-carboxylate synthase: CEP67_00040.
(3) 2-Succinyl-5-enolpyruvyl-6-hydroxy-3-cyclohexene-1-carboxylate <=> (1R,6R)-6-Hydroxy-2-succinylcyclohexa-2,4-diene-1-carboxylate. 2-Succinyl-5-enolpyruvyl-6-hydroxy-3-cyclohexene-1-carboxylate <=> (1R,6R)-6-Hydroxy-2-succinylcyclohexa-2,4-diene-1-carboxylate + Pyruvate (R08166, EC 4.2.99.20). Catalysed by 2-succinyl-6-hydroxy-2,4-cyclohexadiene-1-carboxylate synthase: menH (CEP67_00045).
(4) (1R,6R)-6-Hydroxy-2-succinylcyclohexa-2,4-diene-1-carboxylate <=> 2-Succinylbenzoate. 2-Succinylbenzoate + H2O <=> (1R,6R)-6-Hydroxy-2-succinylcyclohexa-2,4-diene-1-carboxylate (R04031, EC 4.2.1.113). Catalysed by o-succinylbenzoate synthase: menC (CEP67_03375).
(5) 2-Succinylbenzoate <=> 2-Succinylbenzoyl-CoA. ATP + 2-Succinylbenzoate + CoA <=> AMP + Diphosphate + 2-Succinylbenzoyl-CoA (R04030, EC 6.2.1.26). Catalysed by o-succinylbenzoate---CoA ligase: menE (CEP67_03380).
(6) 2-Succinylbenzoyl-CoA <=> 1,4-Dihydroxy-2-naphthoyl-CoA. 2-Succinylbenzoyl-CoA <=> 1,4-Dihydroxy-2-naphthoyl-CoA + H2O (R07263, EC 4.1.3.36). Catalysed by naphthoate synthase: CEP67_00050.
(7) 1,4-Dihydroxy-2-naphthoyl-CoA <=> 1,4-Dihydroxy-2-naphthoate. 1,4-Dihydroxy-2-naphthoyl-CoA + H2O <=> 1,4-Dihydroxy-2-naphthoate + CoA (R07262, EC 3.1.2.28). Catalysed by 1,4-dihydroxy-2-naphthoyl-CoA hydrolase: CEP67_11565.
(8) 1,4-Dihydroxy-2-naphthoate + all-trans-Polyprenyl diphosphate <=> Demethylmenaquinol. all-trans-Polyprenyl diphosphate + 1,4-Dihydroxy-2-naphthoate <=> Demethylmenaquinol + Diphosphate + CO2 (R10757, EC 2.5.1.74). Catalysed by 1,4-dihydroxy-2-naphthoate polyprenyltransferase: CEP67_00030.
(9) Demethylmenaquinol <=> Menaquinol. Demethylmenaquinol + S-Adenosyl-L-methionine <=> Menaquinol + S-Adenosyl-L-homocysteine (R09736, EC 2.1.1.163). Catalysed by demethylmenaquinone methyltransferase / 2-methoxy-6-polyprenyl-1,4-benzoquinol methylase: CEP67_01895.

## Heme biosynthesis, bacteria, glutamyl-tRNA => coproporphyrin III => heme (module M00926, complete in this genome)
(1) L-Glutamyl-tRNA(Glu) <=> (S)-4-Amino-5-oxopentanoate. L-Glutamyl-tRNA(Glu) + NADPH + H+ <=> (S)-4-Amino-5-oxopentanoate + tRNA(Glu) + NADP+ (R04109, EC 1.2.1.70). Catalysed by glutamyl-tRNA reductase: CEP67_02830.
(2) (S)-4-Amino-5-oxopentanoate <=> 5-Aminolevulinate. 5-Aminolevulinate <=> (S)-4-Amino-5-oxopentanoate (R02272, EC 5.4.3.8). Catalysed by glutamate-1-semialdehyde 2,1-aminomutase: hemL (CEP67_02805), CEP67_03755.
(3) 5-Aminolevulinate <=> Porphobilinogen. 2 5-Aminolevulinate <=> Porphobilinogen + 2 H2O (R00036, EC 4.2.1.24). Catalysed by porphobilinogen synthase: CEP67_02810.
(4) Porphobilinogen <=> Hydroxymethylbilane. 4 Porphobilinogen + H2O <=> Hydroxymethylbilane + 4 Ammonia (R00084, EC 2.5.1.61). Catalysed by hydroxymethylbilane synthase: CEP67_02820.
(5) Hydroxymethylbilane <=> Uroporphyrinogen III. Hydroxymethylbilane <=> Uroporphyrinogen III + H2O (R03165, EC 4.2.1.75). Catalysed by uroporphyrinogen-III synthase: CEP67_02815.
(6) Uroporphyrinogen III <=> Coproporphyrinogen III. Uroporphyrinogen III <=> Coproporphyrinogen III + 4 CO2 (R03197, EC 4.1.1.37). Catalysed by uroporphyrinogen decarboxylase: CEP67_03465.
(7) Coproporphyrinogen III <=> Coproporphyrin III. Coproporphyrinogen III + 3 Oxygen <=> Coproporphyrin III + 3 Hydrogen peroxide (R04178, EC 1.3.3.15). Catalysed by protoporphyrinogen/coproporphyrinogen III oxidase: CEP67_03455.
(8) Coproporphyrin III <=> Fe-coproporphyrin III. Fe-coproporphyrin III + 2 H+ <=> Coproporphyrin III + Fe2+ (R11329, EC 4.99.1.9). Catalysed by protoporphyrin/coproporphyrin ferrochelatase: hemH (CEP67_03460).
(9) Fe-coproporphyrin III <=> Heme. Fe-coproporphyrin III + 2 Hydrogen peroxide <=> Heme + 2 CO2 + 4 H2O (R11522, EC 1.3.98.5). Catalysed by hydrogen peroxide-dependent heme synthase: CEP67_09940.

## Deoxyribonucleotide biosynthesis, ADP/GDP/CDP/UDP => dATP/dGTP/dCTP/dUTP (module M00053, complete in this genome)
(1) ADP <=> dADP. dADP + Thioredoxin disulfide + H2O <=> Thioredoxin + ADP (R02017, EC 1.17.4.1). Catalysed by ribonucleoside-diphosphate reductase alpha chain: CEP67_10615; ribonucleoside-diphosphate reductase beta chain: nrdF (CEP67_10620).
(2) dADP <=> dATP. ATP + dADP <=> ADP + dATP (R01137, EC 2.7.4.6). Catalysed by nucleoside-diphosphate kinase: CEP67_01885.
(3) New starting compound: GDP <=> dGDP. dGDP + Thioredoxin disulfide + H2O <=> GDP + Thioredoxin (R02019, EC 1.17.4.1). Catalysed by ribonucleoside-diphosphate reductase alpha chain: CEP67_10615; ribonucleoside-diphosphate reductase beta chain: nrdF.
(4) dGDP <=> dGTP. ATP + dGDP <=> ADP + dGTP (R01857, EC 2.7.4.6). Catalysed by nucleoside-diphosphate kinase: CEP67_01885.
(5) New starting compound: CDP <=> dCDP. dCDP + Thioredoxin disulfide + H2O <=> Thioredoxin + CDP (R02024, EC 1.17.4.1). Catalysed by ribonucleoside-diphosphate reductase alpha chain: CEP67_10615; ribonucleoside-diphosphate reductase beta chain: nrdF.
(6) dCDP <=> dCTP. ATP + dCDP <=> ADP + dCTP (R02326, EC 2.7.4.6). Catalysed by nucleoside-diphosphate kinase: CEP67_01885.
(7) New starting compound: UDP <=> dUDP. dUDP + Thioredoxin disulfide + H2O <=> Thioredoxin + UDP (R02018, EC 1.17.4.1). Catalysed by ribonucleoside-diphosphate reductase alpha chain: CEP67_10615; ribonucleoside-diphosphate reductase beta chain: nrdF.
(8) dUDP <=> dUTP. ATP + dUDP <=> ADP + dUTP (R02331, EC 2.7.4.6). Catalysed by nucleoside-diphosphate kinase: CEP67_01885.

## PreQ1 biosynthesis, GTP => 7-Aminomethyl-7-deazaguanine (module M00988, complete in this genome)
(1) GTP <=> Formamidopyrimidine nucleoside triphosphate. GTP + H2O <=> Formamidopyrimidine nucleoside triphosphate (R00428, EC 3.5.4.16). Catalysed by GTP cyclohydrolase IB: CEP67_09850.
(2) Formamidopyrimidine nucleoside triphosphate <=> 2,5-Diaminopyrimidine nucleoside triphosphate. Formamidopyrimidine nucleoside triphosphate + H2O <=> 2,5-Diaminopyrimidine nucleoside triphosphate + Formate (R05046, EC 3.5.4.16). Catalysed by GTP cyclohydrolase IB: CEP67_09850.
(3) 2,5-Diaminopyrimidine nucleoside triphosphate <=> 2,5-Diamino-6-(5'-triphosphoryl-3',4'-trihydroxy-2'-oxopentyl)-amino-4-oxopyrimidine (R05048, EC 3.5.4.16). Catalysed by GTP cyclohydrolase IB: CEP67_09850.
(4) 2,5-Diamino-6-(5'-triphosphoryl-3',4'-trihydroxy-2'-oxopentyl)-amino-4-oxopyrimidine <=> 7,8-Dihydroneopterin 3'-triphosphate. 7,8-Dihydroneopterin 3'-triphosphate + H2O <=> 2,5-Diamino-6-(5'-triphosphoryl-3',4'-trihydroxy-2'-oxopentyl)-amino-4-oxopyrimidine (R04639, EC 3.5.4.16). Catalysed by GTP cyclohydrolase IB: CEP67_09850.
(5) 7,8-Dihydroneopterin 3'-triphosphate <=> 6-Carboxy-5,6,7,8-tetrahydropterin. 7,8-Dihydroneopterin 3'-triphosphate + H2O <=> 6-Carboxy-5,6,7,8-tetrahydropterin + Acetaldehyde + Triphosphate (R09959, EC 4.1.2.50). Catalysed by 6-pyruvoyltetrahydropterin/6-carboxytetrahydropterin synthase: CEP67_08395, queD (CEP67_10495).
(6) 6-Carboxy-5,6,7,8-tetrahydropterin <=> 7-Carboxy-7-carbaguanine. 6-Carboxy-5,6,7,8-tetrahydropterin <=> 7-Carboxy-7-carbaguanine + Ammonia (R10002, EC 4.3.99.3). Catalysed by 7-carboxy-7-deazaguanine synthase: queE (CEP67_10490).
(7) 7-Carboxy-7-carbaguanine <=> 7-Cyano-7-carbaguanine. 2 ATP + Ammonia + 7-Carboxy-7-carbaguanine <=> 2 AMP + 2 Diphosphate + 7-Cyano-7-carbaguanine (R09978, EC 6.3.4.20). Catalysed by 7-cyano-7-deazaguanine synthase: queC (CEP67_10500).
(8) 7-Cyano-7-carbaguanine <=> 7-Aminomethyl-7-carbaguanine. 7-Aminomethyl-7-carbaguanine + 2 NADP+ <=> 7-Cyano-7-carbaguanine + 2 NADPH + 2 H+ (R07605, EC 1.7.1.13). Catalysed by 7-cyano-7-deazaguanine reductase: CEP67_10600.

## Shikimate pathway, phosphoenolpyruvate + erythrose-4P => chorismate (module M00022, complete in this genome)
(1) Phosphoenolpyruvate + D-Erythrose 4-phosphate <=> 2-Dehydro-3-deoxy-D-arabino-heptonate 7-phosphate. Phosphoenolpyruvate + D-Erythrose 4-phosphate + H2O <=> 2-Dehydro-3-deoxy-D-arabino-heptonate 7-phosphate + Orthophosphate (R01826, EC 2.5.1.54). Catalysed by 3-deoxy-7-phosphoheptulonate synthase / chorismate mutase: CEP67_03130.
(2) 2-Dehydro-3-deoxy-D-arabino-heptonate 7-phosphate <=> 3-Dehydroquinate. 2-Dehydro-3-deoxy-D-arabino-heptonate 7-phosphate <=> 3-Dehydroquinate + Orthophosphate (R03083, EC 4.2.3.4). Catalysed by 3-dehydroquinate synthase: CEP67_01875.
(3) 3-Dehydroquinate <=> 3-Dehydroshikimate. 3-Dehydroquinate <=> 3-Dehydroshikimate + H2O (R03084, EC 4.2.1.10). Catalysed by 3-dehydroquinate dehydratase I: aroD (CEP67_11330).
(4) 3-Dehydroshikimate <=> Shikimate. Shikimate + NADP+ <=> 3-Dehydroshikimate + NADPH + H+ (R02413, EC 1.1.1.25). Catalysed by shikimate dehydrogenase: aroE (CEP67_02445).
(5) Shikimate <=> Shikimate 3-phosphate. ATP + Shikimate <=> ADP + Shikimate 3-phosphate (R02412, EC 2.7.1.71). Catalysed by shikimate kinase: CEP67_02165.
(6) Shikimate 3-phosphate <=> 5-O-(1-Carboxyvinyl)-3-phosphoshikimate. Phosphoenolpyruvate + Shikimate 3-phosphate <=> Orthophosphate + 5-O-(1-Carboxyvinyl)-3-phosphoshikimate (R03460, EC 2.5.1.19). Catalysed by 3-phosphoshikimate 1-carboxyvinyltransferase: aroA (CEP67_01870).
(7) 5-O-(1-Carboxyvinyl)-3-phosphoshikimate <=> Chorismate. 5-O-(1-Carboxyvinyl)-3-phosphoshikimate <=> Chorismate + Orthophosphate (R01714, EC 4.2.3.5). Catalysed by chorismate synthase: CEP67_01880.

## UDP-MurNAc biosynthesis, Fru-6P => UDP-MurNAc (module M00995, complete in this genome)
(1) D-Fructose 6-phosphate <=> D-Glucosamine 6-phosphate. L-Glutamine + D-Fructose 6-phosphate <=> L-Glutamate + D-Glucosamine 6-phosphate (R00768, EC 2.6.1.16). Catalysed by glutamine---fructose-6-phosphate transaminase (isomerizing): glmS (CEP67_04775).
(2) D-Glucosamine 6-phosphate <=> alpha-D-Glucosamine 1-phosphate. alpha-D-Glucosamine 1-phosphate <=> D-Glucosamine 6-phosphate (R02060, EC 5.4.2.10). Catalysed by phosphoglucosamine mutase: CEP67_04800.
(3) alpha-D-Glucosamine 1-phosphate <=> N-Acetyl-alpha-D-glucosamine 1-phosphate. Acetyl-CoA + alpha-D-Glucosamine 1-phosphate <=> CoA + N-Acetyl-alpha-D-glucosamine 1-phosphate (R05332, EC 2.3.1.157). Catalysed by bifunctional UDP-N-acetylglucosamine pyrophosphorylase / glucosamine-1-phosphate N-acetyltransferase: glmU (CEP67_09230).
(4) N-Acetyl-alpha-D-glucosamine 1-phosphate <=> UDP-N-acetyl-alpha-D-glucosamine. UTP + N-Acetyl-alpha-D-glucosamine 1-phosphate <=> Diphosphate + UDP-N-acetyl-alpha-D-glucosamine (R00416, EC 2.7.7.23). Catalysed by bifunctional UDP-N-acetylglucosamine pyrophosphorylase / glucosamine-1-phosphate N-acetyltransferase: glmU.
(5) UDP-N-acetyl-alpha-D-glucosamine <=> UDP-N-acetyl-3-(1-carboxyvinyl)-D-glucosamine. Phosphoenolpyruvate + UDP-N-acetyl-alpha-D-glucosamine <=> UDP-N-acetyl-3-(1-carboxyvinyl)-D-glucosamine + Orthophosphate (R00660, EC 2.5.1.7). Catalysed by UDP-N-acetylglucosamine 1-carboxyvinyltransferase: murA (CEP67_04515), CEP67_04645.
(6) UDP-N-acetyl-3-(1-carboxyvinyl)-D-glucosamine <=> UDP-N-acetylmuramate. UDP-N-acetylmuramate + NAD+ <=> UDP-N-acetyl-3-(1-carboxyvinyl)-D-glucosamine + NADH + H+ (R03191, EC 1.3.1.98). Catalysed by UDP-N-acetylmuramate dehydrogenase: murB (CEP67_10650). Alternatively: UDP-N-acetylmuramate + NADP+ <=> UDP-N-acetyl-3-(1-carboxyvinyl)-D-glucosamine + NADPH + H+ (R03192, EC 1.3.1.98). Catalysed by UDP-N-acetylmuramate dehydrogenase: murB.

## Pyrimidine deoxyribonucleotide biosynthesis, UDP => dTTP (module M00938, complete in this genome)
(1) UDP <=> dUDP. Reaction R02018 (CEP67_10615, nrdF), as in step 7 of module M00053.
(2) dUDP <=> dUTP. Reaction R02331 (CEP67_01885), as in step 8 of module M00053.
(3) dUTP <=> dUMP. dUTP + H2O <=> dUMP + Diphosphate (R02100, EC 3.6.1.23). Catalysed by dUTP diphosphatase: CEP67_10970.
(4) dUMP <=> dTMP. dUMP + 5,10-Methylenetetrahydrofolate <=> Dihydrofolate + dTMP (R02101, EC 2.1.1.45). Catalysed by thymidylate synthase: CEP67_01720.
(5) dTMP <=> dTDP. ATP + dTMP <=> ADP + dTDP (R02094, EC 2.7.4.9). Catalysed by dTMP kinase: CEP67_09145.
(6) dTDP <=> dTTP. ATP + dTDP <=> ADP + dTTP (R02093, EC 2.7.4.6). Catalysed by nucleoside-diphosphate kinase: CEP67_01885.

## Guanine ribonucleotide biosynthesis, IMP => GDP,GTP (module M00050, complete in this genome)
(1) IMP <=> Xanthosine 5'-phosphate. IMP + NAD+ + H2O <=> Xanthosine 5'-phosphate + NADH + H+ (R01130, EC 1.1.1.205). Catalysed by IMP dehydrogenase: CEP67_08915.
(2) Xanthosine 5'-phosphate <=> GMP. ATP + Xanthosine 5'-phosphate + Ammonia <=> AMP + Diphosphate + GMP (R01230, EC 6.3.5.2). Catalysed by GMP synthase (glutamine-hydrolysing): CEP67_08920. Alternatively: ATP + Xanthosine 5'-phosphate + L-Glutamine + H2O <=> AMP + Diphosphate + GMP + L-Glutamate (R01231, EC 6.3.5.2). Catalysed by GMP synthase (glutamine-hydrolysing): CEP67_08920.
(3) GMP <=> GDP. ATP + GMP <=> ADP + GDP (R00332, EC 2.7.4.8). Catalysed by guanylate kinase: CEP67_00730.
(4) GDP <=> GTP. ATP + GDP <=> ADP + GTP (R00330, EC 2.7.4.6). Catalysed by nucleoside-diphosphate kinase: CEP67_01885.

## Pyrimidine ribonucleotide biosynthesis, UMP => UDP/UTP,CDP/CTP (module M00052, complete in this genome)
(1) UMP <=> UDP. ATP + UMP <=> ADP + UDP (R00158, EC 2.7.4.22). Catalysed by uridylate kinase: CEP67_00980.
(2) UDP <=> UTP. ATP + UDP <=> ADP + UTP (R00156, EC 2.7.4.6). Catalysed by nucleoside-diphosphate kinase: CEP67_01885.
(3) UTP <=> CTP. ATP + UTP + Ammonia <=> ADP + Orthophosphate + CTP (R00571, EC 6.3.4.2). Catalysed by CTP synthase: CEP67_04655. Alternatively: ATP + UTP + L-Glutamine + H2O <=> ADP + Orthophosphate + CTP + L-Glutamate (R00573, EC 6.3.4.2). Catalysed by CTP synthase: CEP67_04655.
(4) CTP <=> CDP. ATP + CDP <=> ADP + CTP (R00570, EC 2.7.4.6). Catalysed by nucleoside-diphosphate kinase: CEP67_01885.

## Pantothenate biosynthesis, valine/L-aspartate => pantothenate (module M00119, complete in this genome)
(1) L-Valine <=> 3-Methyl-2-oxobutanoic acid. Reaction R01214 (CEP67_09765), as in step 5 of module M00019.
(2) 3-Methyl-2-oxobutanoic acid <=> 2-Dehydropantoate. 5,10-Methylenetetrahydrofolate + 3-Methyl-2-oxobutanoic acid + H2O <=> Tetrahydrofolate + 2-Dehydropantoate (R01226, EC 2.1.2.11). Catalysed by 3-methyl-2-oxobutanoate hydroxymethyltransferase: panB (CEP67_07535).
(3) 2-Dehydropantoate <=> (R)-Pantoate. (R)-Pantoate + NADP+ <=> 2-Dehydropantoate + NADPH + H+ (R02472, EC 1.1.1.169). Catalysed by 2-dehydropantoate 2-reductase: CEP67_07145, CEP67_07530.
(4) New starting compound: L-Aspartate <=> beta-Alanine. L-Aspartate <=> beta-Alanine + CO2 (R00489, EC 4.1.1.11). Catalysed by aspartate 1-decarboxylase: CEP67_08955.
(5) (R)-Pantoate + beta-Alanine <=> Pantothenate. ATP + (R)-Pantoate + beta-Alanine <=> AMP + Diphosphate + Pantothenate (R02473, EC 6.3.2.1). Catalysed by pantoate--beta-alanine ligase: CEP67_07540.

## Coenzyme A biosynthesis, pantothenate => CoA (module M00120, complete in this genome)
(1) Pantothenate <=> D-4'-Phosphopantothenate. ATP + Pantothenate <=> ADP + D-4'-Phosphopantothenate (R03018, EC 2.7.1.33). Catalysed by type II pantothenate kinase: CEP67_04670.
(2) D-4'-Phosphopantothenate <=> (R)-4'-Phosphopantothenoyl-L-cysteine. CTP + D-4'-Phosphopantothenate + L-Cysteine <=> CMP + Diphosphate + (R)-4'-Phosphopantothenoyl-L-cysteine (R04231, EC 6.3.2.5). Catalysed by phosphopantothenoylcysteine decarboxylase / phosphopantothenate---cysteine ligase: coaBC (CEP67_00740).
(3) (R)-4'-Phosphopantothenoyl-L-cysteine <=> Pantetheine 4'-phosphate. (R)-4'-Phosphopantothenoyl-L-cysteine <=> Pantetheine 4'-phosphate + CO2 (R03269, EC 4.1.1.36). Catalysed by phosphopantothenoylcysteine decarboxylase / phosphopantothenate---cysteine ligase: coaBC.
(4) Pantetheine 4'-phosphate <=> Dephospho-CoA. ATP + Pantetheine 4'-phosphate <=> Diphosphate + Dephospho-CoA (R03035, EC 2.7.7.3). Catalysed by pantetheine-phosphate adenylyltransferase: CEP67_00460.
(5) Dephospho-CoA <=> CoA. ATP + Dephospho-CoA <=> ADP + CoA (R00130, EC 2.7.1.24). Catalysed by dephospho-CoA kinase: CEP67_02905.

## Biotin biosynthesis, pimeloyl-ACP/CoA => biotin (module M00123, complete in this genome)
(1) Pimeloyl-[acyl-carrier protein] <=> 8-Amino-7-oxononanoate. Pimeloyl-[acyl-carrier protein] + L-Alanine <=> 8-Amino-7-oxononanoate + Acyl-carrier protein + CO2 (R10124, EC 2.3.1.47). Catalysed by 8-amino-7-oxononanoate synthase: CEP67_07595.
(2) New starting compound: Pimeloyl-CoA <=> 8-Amino-7-oxononanoate. Pimeloyl-CoA + L-Alanine <=> 8-Amino-7-oxononanoate + CoA + CO2 (R03210, EC 2.3.1.47). Catalysed by 8-amino-7-oxononanoate synthase: CEP67_07595.
(3) 8-Amino-7-oxononanoate <=> 7,8-Diaminononanoate. S-Adenosyl-L-methionine + 8-Amino-7-oxononanoate <=> S-Adenosyl-4-methylthio-2-oxobutanoate + 7,8-Diaminononanoate (R03231, EC 2.6.1.62). Catalysed by adenosylmethionine---8-amino-7-oxononanoate aminotransferase: bioA (CEP67_07600).
(4) 7,8-Diaminononanoate <=> Dethiobiotin. ATP + 7,8-Diaminononanoate + CO2 <=> ADP + Orthophosphate + Dethiobiotin (R03182, EC 6.3.3.3). Catalysed by dethiobiotin synthetase: bioD (CEP67_07605).
(5) Dethiobiotin <=> Biotin. Dethiobiotin + Sulfur donor + 2 S-Adenosyl-L-methionine + 2 e- + 2 H+ <=> Biotin + 2 L-Methionine + 2 5'-Deoxyadenosine (R01078, EC 2.8.1.6). Catalysed by biotin synthase: CEP67_05700.

## Molybdenum cofactor biosynthesis, GTP => molybdenum cofactor (module M00880, complete in this genome)
(1) GTP <=> (8S)-3',8-Cyclo-7,8-dihydroguanosine 5'-triphosphate. GTP + S-Adenosyl-L-methionine + Reduced acceptor <=> (8S)-3',8-Cyclo-7,8-dihydroguanosine 5'-triphosphate + 5'-Deoxyadenosine + L-Methionine + Acceptor (R09394, EC 4.1.99.22). Catalysed by GTP 3',8-cyclase: moaA (CEP67_05235).
(2) (8S)-3',8-Cyclo-7,8-dihydroguanosine 5'-triphosphate <=> Precursor Z. (8S)-3',8-Cyclo-7,8-dihydroguanosine 5'-triphosphate + H2O <=> Precursor Z + Diphosphate (R11372, EC 4.6.1.17). Catalysed by cyclic pyranopterin monophosphate synthase: moaC (CEP67_05265).
(3) Precursor Z <=> Molybdopterin. Precursor Z + 2 Thiocarboxy-[sulfur-carrier protein] <=> Molybdopterin + 2 Sulfur-carrier protein (R09395, EC 2.8.1.12). Catalysed by molybdopterin synthase catalytic subunit: CEP67_05250.
(4) Molybdopterin <=> Adenylated molybdopterin. ATP + Molybdopterin <=> Diphosphate + Adenylated molybdopterin (R09726, EC 2.7.7.75). Catalysed by molybdopterin adenylyltransferase: CEP67_05270.
(5) Adenylated molybdopterin <=> Molybdoenzyme molybdenum cofactor. Adenylated molybdopterin + Molybdate <=> Molybdoenzyme molybdenum cofactor + AMP + H2O (R09735, EC 2.10.1.1). Catalysed by molybdopterin molybdotransferase: CEP67_05260.

## Adenine ribonucleotide biosynthesis, IMP => ADP,ATP (module M00049, complete in this genome)
(1) IMP <=> N6-(1,2-Dicarboxyethyl)-AMP. GTP + IMP + L-Aspartate <=> GDP + Orthophosphate + N6-(1,2-Dicarboxyethyl)-AMP (R01135, EC 6.3.4.4). Catalysed by adenylosuccinate synthase: CEP67_08560.
(2) N6-(1,2-Dicarboxyethyl)-AMP <=> AMP. N6-(1,2-Dicarboxyethyl)-AMP <=> Fumarate + AMP (R01083, EC 4.3.2.2). Catalysed by adenylosuccinate lyase: CEP67_03980.
(3) AMP <=> ADP. ATP + AMP <=> 2 ADP (R00127, EC 2.7.4.3). Catalysed by adenylate kinase: CEP67_05055.
(4) ADP <=> ATP. ATP + NDP <=> ADP + Nucleoside triphosphate (R00331, EC 2.7.4.6). Catalysed by nucleoside-diphosphate kinase: CEP67_01885.

## C1-unit interconversion, prokaryotes (module M00140, complete in this genome)
(1) Tetrahydrofolate <=> 5,10-Methylenetetrahydrofolate. 5,10-Methylenetetrahydrofolate + Glycine + H2O <=> Tetrahydrofolate + L-Serine (R00945, EC 2.1.2.1). Catalysed by glycine hydroxymethyltransferase: CEP67_04590.
(2) 5,10-Methylenetetrahydrofolate <=> 5,10-Methenyltetrahydrofolate. 5,10-Methylenetetrahydrofolate + NADP+ <=> 5,10-Methenyltetrahydrofolate + NADPH (R01220, EC 1.5.1.5). Catalysed by methylenetetrahydrofolate dehydrogenase (NADP+) / methenyltetrahydrofolate cyclohydrolase: CEP67_00150.
(3) 5,10-Methenyltetrahydrofolate <=> 10-Formyltetrahydrofolate. 5,10-Methenyltetrahydrofolate + H2O <=> 10-Formyltetrahydrofolate + H+ (R01655, EC 3.5.4.9). Catalysed by methylenetetrahydrofolate dehydrogenase (NADP+) / methenyltetrahydrofolate cyclohydrolase: CEP67_00150.
(4) 10-Formyltetrahydrofolate <=> Tetrahydrofolate. Tetrahydrofolate + Formate + ATP <=> ADP + Orthophosphate + 10-Formyltetrahydrofolate (R00943, EC 6.3.4.3). Catalysed by formate--tetrahydrofolate ligase: CEP67_03105.

## Histidine degradation, histidine => N-formiminoglutamate => glutamate (module M00045, complete in this genome)
(1) L-Histidine <=> Urocanate. L-Histidine <=> Urocanate + Ammonia (R01168, EC 4.3.1.3). Catalysed by histidine ammonia-lyase: hutH (CEP67_08595).
(2) Urocanate <=> 4-Imidazolone-5-propanoate. 4-Imidazolone-5-propanoate <=> Urocanate + H2O (R02914, EC 4.2.1.49). Catalysed by urocanate hydratase: hutU (CEP67_05575).
(3) 4-Imidazolone-5-propanoate <=> N-Formimino-L-glutamate. 4-Imidazolone-5-propanoate + H2O <=> N-Formimino-L-glutamate (R02288, EC 3.5.2.7). Catalysed by imidazolonepropionase: CEP67_05570.
(4) N-Formimino-L-glutamate <=> N-Formyl-L-glutamate. Reaction R02286. No gene is listed for this step.
(5) N-Formyl-L-glutamate <=> L-Glutamate. Reaction R00525. No gene is listed for this step.
Alternative to steps 4-5: N-Formimino-L-glutamate <=> L-Glutamate. N-Formimino-L-glutamate + H2O <=> L-Glutamate + Formamide (R02285, EC 3.5.3.8). Catalysed by formiminoglutamase: CEP67_05585.

## Assimilatory sulfate reduction, sulfate => H2S (module M00176, complete in this genome)
(1) Sulfate <=> Adenylyl sulfate. ATP + Sulfate <=> Diphosphate + Adenylyl sulfate (R00529, EC 2.7.7.4). Catalysed by sulfate adenylyltransferase: sat (CEP67_07490).
(2) Adenylyl sulfate <=> 3'-Phosphoadenylyl sulfate. ATP + Adenylyl sulfate <=> ADP + 3'-Phosphoadenylyl sulfate (R00509, EC 2.7.1.25). Catalysed by adenylylsulfate kinase: cysC (CEP67_07485).
(3) 3'-Phosphoadenylyl sulfate <=> Sulfite. Thioredoxin + 3'-Phosphoadenylyl sulfate <=> Thioredoxin disulfide + Sulfite + Adenosine 3',5'-bisphosphate (R02021, EC 1.8.4.8). Catalysed by phosphoadenosine phosphosulfate reductase: CEP67_07520.
(4) Sulfite <=> Hydrogen sulfide. Hydrogen sulfide + 3 NADP+ + 3 H2O <=> Sulfite + 3 NADPH + 3 H+ (R00858, EC 1.8.1.2). Catalysed by sulfite reductase (NADPH) flavoprotein alpha-component: CEP67_07515, CEP67_08700; sulfite reductase (NADPH) hemoprotein beta-component: CEP67_07510.

## Glycine cleavage system (module M00621, complete in this genome)
(1) Glycine + Lipoylprotein <=> [Protein]-S8-aminomethyldihydrolipoyllysine + CO2 (R03425, EC 1.4.4.2). Catalysed by glycine cleavage system P protein (glycine dehydrogenase) subunit 1: CEP67_02155; glycine cleavage system P protein (glycine dehydrogenase) subunit 2: CEP67_02150.
(2) [Protein]-S8-aminomethyldihydrolipoyllysine + Tetrahydrofolate <=> Dihydrolipoylprotein + 5,10-Methylenetetrahydrofolate + Ammonia (R04125, EC 2.1.2.10). Catalysed by glycine cleavage system T protein (aminomethyltransferase): gcvT (CEP67_02160).
(3) Dihydrolipoylprotein <=> Lipoylprotein. Dihydrolipoylprotein + NAD+ <=> Lipoylprotein + NADH + H+ (R03815, EC 1.8.1.4). Catalysed by dihydrolipoyl dehydrogenase: lpdA.
(4) From the substrate of step 2: Glycine + Tetrahydrofolate <=> Ammonia + 5,10-Methylenetetrahydrofolate. Glycine + Tetrahydrofolate + NAD+ <=> 5,10-Methylenetetrahydrofolate + Ammonia + CO2 + NADH + H+ (R01221, EC 1.4.1.27). Catalysed by glycine cleavage system P protein (glycine dehydrogenase) subunit 1: CEP67_02155; glycine cleavage system P protein (glycine dehydrogenase) subunit 2: CEP67_02150; dihydrolipoyl dehydrogenase: lpdA; glycine cleavage system T protein (aminomethyltransferase): gcvT; glycine cleavage system H protein: gcvH (CEP67_11350).

## Galactose degradation, Leloir pathway, galactose => alpha-D-glucose-1P (module M00632, complete in this genome)
(1) D-Galactose <=> alpha-D-Galactose (R10619, EC 5.1.3.3). Catalysed by aldose 1-epimerase: CEP67_05600.
(2) alpha-D-Galactose <=> alpha-D-Galactose 1-phosphate. ATP + alpha-D-Galactose <=> ADP + alpha-D-Galactose 1-phosphate (R01092, EC 2.7.1.6). Catalysed by galactokinase: CEP67_05315.
(3) alpha-D-Galactose 1-phosphate + UDP-glucose <=> UDP-alpha-D-galactose + D-Glucose 1-phosphate. UDP-glucose + alpha-D-Galactose 1-phosphate <=> D-Glucose 1-phosphate + UDP-alpha-D-galactose (R00955, EC 2.7.7.12). Catalysed by UDPglucose--hexose-1-phosphate uridylyltransferase: galT (CEP67_05305).
(4) UDP-alpha-D-galactose <=> UDP-glucose. UDP-glucose <=> UDP-alpha-D-galactose (R00291, EC 5.1.3.2). Catalysed by UDP-glucose 4-epimerase: galE (CEP67_05310).

## Leucine biosynthesis, 2-oxoisovalerate => 2-oxoisocaproate (module M00432, complete in this genome)
(1) 3-Methyl-2-oxobutanoic acid + Acetyl-CoA <=> alpha-Isopropylmalate. alpha-Isopropylmalate + CoA <=> Acetyl-CoA + 3-Methyl-2-oxobutanoic acid + H2O (R01213, EC 2.3.3.13). Catalysed by 2-isopropylmalate synthase: CEP67_04275.
(2) alpha-Isopropylmalate => (2R,3S)-3-Isopropylmalate. alpha-Isopropylmalate <=> 2-Isopropylmaleate + H2O (R03968, EC 4.2.1.33). Catalysed by 3-isopropylmalate/(R)-2-methylmalate dehydratase large subunit: leuC (CEP67_04285); 3-isopropylmalate/(R)-2-methylmalate dehydratase small subunit: leuD (CEP67_04290). Then: (2R,3S)-3-Isopropylmalate <=> 2-Isopropylmaleate + H2O (R04001, EC 4.2.1.33). Catalysed by 3-isopropylmalate/(R)-2-methylmalate dehydratase large subunit: leuC; 3-isopropylmalate/(R)-2-methylmalate dehydratase small subunit: leuD.
(3) (2R,3S)-3-Isopropylmalate <=> 4-Methyl-2-oxopentanoate. (2R,3S)-3-Isopropylmalate + NAD+ <=> (2S)-2-Isopropyl-3-oxosuccinate + NADH + H+ (R04426, EC 1.1.1.85). Catalysed by 3-isopropylmalate dehydrogenase: leuB (CEP67_04280). Then: 4-Methyl-2-oxopentanoate + CO2 <=> (2S)-2-Isopropyl-3-oxosuccinate (R01652). Non-enzymatic.

## Fatty acid biosynthesis, initiation (module M00082, complete in this genome)
(1) Acetyl-CoA <=> Malonyl-CoA. ATP + Acetyl-CoA + HCO3- <=> ADP + Orthophosphate + Malonyl-CoA (R00742, EC 6.4.1.2). Catalysed by acetyl-CoA carboxylase, biotin carboxylase subunit: accC (CEP67_02110), CEP67_02500; acetyl-CoA carboxylase carboxyl transferase subunit alpha: CEP67_02955; acetyl-CoA carboxylase carboxyl transferase subunit beta: CEP67_02960; acetyl-CoA carboxylase biotin carboxyl carrier protein: accB (CEP67_02115), CEP67_02505.
(2) Malonyl-CoA <=> Malonyl-[acyl-carrier protein]. Malonyl-CoA + Acyl-carrier protein <=> CoA + Malonyl-[acyl-carrier protein] (R01626, EC 2.3.1.39). Catalysed by [acyl-carrier-protein] S-malonyltransferase: fabD (CEP67_00835).
(3) From the substrate of step 1: Acetyl-CoA <=> Acetyl-[acyl-carrier protein]. Reaction R01624. No gene is listed for this step.
(4) Acetyl-[acyl-carrier protein] + Malonyl-[acyl-carrier protein] <=> Acetoacetyl-[acp]. Reaction R04355 (fabF), as in step 1 of module M00083.
Alternative to steps 3-4: Acetyl-CoA + Malonyl-[acyl-carrier protein] <=> Acetoacetyl-[acp]. Acetyl-CoA + Malonyl-[acyl-carrier protein] <=> Acetoacetyl-[acp] + CoA + CO2 (R10707, EC 2.3.1.180). Catalysed by 3-oxoacyl-[acyl-carrier-protein] synthase III: CEP67_08785, CEP67_11735.

## Proline metabolism (module M00972, complete in this genome)
(1) L-Ornithine <=> L-Glutamate 5-semialdehyde. L-Ornithine + 2-Oxoglutarate <=> L-Glutamate 5-semialdehyde + L-Glutamate (R00667, EC 2.6.1.13). Catalysed by ornithine--oxo-acid transaminase: CEP67_11640.
(2) L-Glutamate 5-semialdehyde <=> (S)-1-Pyrroline-5-carboxylate. L-Glutamate 5-semialdehyde <=> (S)-1-Pyrroline-5-carboxylate + H2O (R03314). Non-enzymatic.
